Geraniol degradation in Escherichia coli O104 H4 str Ec11 4986
Subsystem of AGORA2 Escherichia coli O104 H4 str Ec11 4986, a genome-scale metabolic model of Escherichia coli O104 H4 str Ec11 4986, version 2.01. It holds 4 reactions and 9 genes.

1. geranyl-diphosphate diphosphate-lyase [(3R)-linalool-forming]
   Geranyl diphosphate + H2O <-> (3R)-Linalool + Diphosphate  (cytosol)
   Genes: AK819_RS01710 or WP_001386685.1

2. geranial:NAD+ oxidoreductase
   H2O + NAD+ + trans-Citral <-> Geranic acid + 2 H+ + NADH  (cytosol)
   Genes: WP_000799956.1 or AK819_RS16835 or WP_001289162.1

3. 3-hydroxy-5-methylhex-4-enoyl-CoA:NAD+ oxidoreductase
   3-Hydroxy-5-methylhex-4-enoyl-CoA + NAD+ <-> 5-Methyl-3-oxo-4-hexenoyl-CoA + H+ + NADH  (cytosol)
   Genes: AK819_RS10765 or AK819_RS19505

4. 3-hydroxy-3-(4-methylpent-3-en-1-yl)glutaryl-CoA acetate-lyase
   3-Hydroxy-3-(4-methylpent-3-en-1-yl)glutaryl-CoA <-> 7-Methyl-3-oxo-6-octenoyl-CoA + Acetate  (cytosol)
   Genes: AK819_RS15840 or WP_000224714.1

Genes: AK819_RS01710, WP_001386685.1, WP_000799956.1, AK819_RS16835, WP_001289162.1, AK819_RS10765, AK819_RS19505, AK819_RS15840, WP_000224714.1